One subsystem of SRR22360833_bin.26 (ParkinsonLab/Chicken_microbiome), a genome-scale metabolic model of an organism or community that the file does not name: 3 reactions and 2 genes.
The model file names no subsystems; reactions are grouped by the subsystem or pathway that their identifiers have in BiGG, VMH, KEGG or MetaCyc, so a group may be only a fragment of its pathway.

reaction | equation | compartment | EC | gene rule | PMID
Copper-transporting ATPase | ATP [cytosol] + H2O [cytosol] + Cu2+ [cytosol] → H+ [cytosol] + ADP [cytosol] + Phosphate [cytosol] + Cu2+ [extracellular space] | several | 3.6.3.-, 3.6.3.4, 3.A.3.-.- | k141_179111_10000_8225 | -
Zn2+-exporting ATPase | ATP [cytosol] + H2O [cytosol] + Zn2+ [cytosol] → H+ [cytosol] + ADP [cytosol] + Phosphate [cytosol] + Zn2+ [extracellular space] | several | 3.6.3.5, 7.2.2.j | k141_179111_10258_8228 | -
Chloride/proton antiport | H+ [cytosol] + 2 Cl- [extracellular space] ⇌ H+ [extracellular space] + 2 Cl- [cytosol] | several | - | - | -

Subsystem: Inorganic Ion Transport and Metabolism